EMBL GEMs Paenibacillus antibioticophila GD11: Pentose phosphate pathway
Organism: Paenibacillus antibioticophila GD11
11 reactions and 13 genes.
The model file names no subsystems; reactions are grouped by the subsystem or pathway that their identifiers have in BiGG, VMH, KEGG or MetaCyc, so a group may be only a fragment of its pathway.

- 2-Dehydro-3-deoxy-D-gluconate 6-phosphate → Glyceraldehyde 3-phosphate + Pyruvate in the cytosol. 2-dehydro-3-deoxy-phosphogluconate aldolase (EC 4.1.2.55), encoded by WP_044478499.1 or WP_044479395.1 or WP_044482469.1.
- Alpha-D-Ribose 5-phosphate + D-Xylulose 5-phosphate ⇌ Glyceraldehyde 3-phosphate + Sedoheptulose 7-phosphate in the cytosol. Transketolase (EC 2.2.1.1), encoded by WP_044477501.1.
- D-Erythrose 4-phosphate + D-Xylulose 5-phosphate ⇌ D-Fructose 6-phosphate + Glyceraldehyde 3-phosphate in the cytosol. Transketolase (EC 2.2.1.1), encoded by WP_044477501.1.
- ATP + Sedoheptulose 7-phosphate → ADP + H+ + Sedoheptulose 1,7-bisphosphate in the cytosol. Phosphofructokinase (s7p) (EC 2.7.1.11), encoded by WP_044477812.1.
- Sedoheptulose 1,7-bisphosphate ⇌ Dihydroxyacetone phosphate + D-Erythrose 4-phosphate in the cytosol. Sedoheptulose 1,7-bisphosphate D-glyceraldehyde-3-phosphate-lyase (EC 4.1.2.13), no gene assigned.
- D-Glucose 6-phosphate + NADP+ ⇌ 6-phospho-D-glucono-1,5-lactone + H+ + NADPH in the cytosol. Glucose 6-phosphate dehydrogenase (EC 1.1.1.49), encoded by WP_044481956.1.
- 6-phospho-D-glucono-1,5-lactone + H2O → 6-Phospho-D-gluconate + H+ in the cytosol. 6-phosphogluconolactonase (EC 3.1.1.31), encoded by WP_044478274.1 or WP_044480311.1.
- 6-Phospho-D-gluconate + NADP+ → CO2 + NADPH + D-Ribulose 5-phosphate in the cytosol. Phosphogluconate dehydrogenase (EC 1.1.1.44), encoded by WP_044479215.1.
- D-Ribulose 5-phosphate ⇌ D-Xylulose 5-phosphate in the cytosol. Ribulose 5-phosphate 3-epimerase (EC 5.1.3.1), encoded by WP_044479172.1 or WP_049895000.1.
- Alpha-D-Ribose 5-phosphate ⇌ D-Ribulose 5-phosphate in the cytosol. Ribose-5-phosphate isomerase (EC 5.3.1.6), encoded by WP_044478280.1.
- D-Glucose 6-phosphate ⇌ Beta D glucose 6 phosphate in the cytosol. Glucose 6 phosphate isomerase (EC 5.3.1.9), encoded by WP_044477505.1.